PEPTIDOGLYCANSYN-PWY2 in an organism or community that the file does not name
Subsystem of filtered-Reactions.tbl (DriesClose/Validation-PaRMMoSaHN), a genome-scale metabolic model of an organism or community that the file does not name. It holds 12 reactions and 10 genes.

1. glutamate racemase, EC 5.1.1.3
   L-Glutamate <=> D-Glutamate  (cytosol)
   Genes: KMAKEL_07330

2. UDP-N-acetylmuramoyl-L-alanine:D-glutamate ligase(ADP-forming), EC 6.3.2.9
   ATP + D-Glutamate + UDP-N-acetylmuramoyl-L-alanine => H+ + ADP + Phosphate + UDP-N-acetylmuramoyl-L-alanyl-D-glutamate  (cytosol)
   Genes: KMAKEL_12925

3. UDP-N-acetylmuramoyl-L-alanyl-D-glutamate:(L)-meso-2,6-diaminoheptanedioate gamma-ligase (ADP-forming), EC 6.3.2.13
   ATP + meso-2,6-Diaminopimelate + UDP-N-acetylmuramoyl-L-alanyl-D-glutamate => H+ + ADP + Phosphate + UDP-N-acetylmuramoyl-L-alanyl-D-gamma-glutamyl-meso-2-6-diaminopimelate  (cytosol)
   Genes: KMAKEL_12770

4. Phosphoenolpyruvate:UDP-N-acetyl-D-glucosamine 1-carboxyvinyl-transferase, EC 2.5.1.7
   Phosphoenolpyruvate + UDP-N-acetylglucosamine => Phosphate + UDP-N-acetylglucosamine enolpyruvate  (cytosol)
   Genes: KMAKEL_07950 or KMAKEL_12935

5. UDP-N-acetylmuramate:NADP+ oxidoreductase, EC 1.3.1.98, 1.1.1.158
   H+ + NADH + UDP-N-acetylglucosamine enolpyruvate => NAD + UDP-MurNAc  (cytosol)
   Genes: KMAKEL_14550

6. UDP-N-acetylmuramate:L-alanine ligase (ADP-forming), EC 6.3.2.8
   ATP + L-Alanine + UDP-MurNAc => H+ + ADP + Phosphate + UDP-N-acetylmuramoyl-L-alanine  (cytosol)
   Genes: KMAKEL_06425

7. UDP-N-acetylmuramate:NADP+ oxidoreductase, EC 1.3.1.98, 1.1.1.158
   H+ + NADPH + UDP-N-acetylglucosamine enolpyruvate => NADP + UDP-MurNAc  (cytosol)
   Genes: KMAKEL_14550

8. D-AlanineD-Alanine ligase (ADP-forming), EC 6.3.2.4
   ATP + 2 D-Alanine => H+ + ADP + Phosphate + Ala-Ala  (cytosol)
   Genes: KMAKEL_11515

9. UDPMurAc(oyl-L-Ala-D-gamma-Glu-L-Lys-D-Ala-D-Ala):undecaprenyl-phosphate phospho-N-acetylmuramoyl-pentapeptide-transferase, EC 2.7.8.13
   Undecaprenylphosphate + UDPMurAc(oyl-L-Ala-D-gamma-Glu-L-Lys-D-Ala-D-Ala) <=> UMP + MurAc(oyl-L-Ala-D-gamma-Glu-L-Lys-D-Ala-D-Ala)-diphospho- undecaprenol  (cytosol)
   Genes: KMAKEL_12920

10. UDP-N-acetylmuramoyl-L-alanyl-gamma-D-glutamyl-meso-2,6-diaminopimeloyl-D-alanyl-D-alanine:undecaprenyl-phosphate phospho-N-acetylmuramoyl-pentapeptide-transferase, EC 2.7.8.13
   Undecaprenylphosphate + UDP-N-acetylmuramoyl-L-alanyl-D-glutamyl-6-carboxy-L-lysyl-D-alanyl- D-alanine <=> UMP + Undecaprenyl-diphospho-N-acetylmuramoyl-L-alanyl-D-glutamyl-meso-2-6-diaminopimeloyl-D-alanyl-D-alanine  (cytosol)
   Genes: KMAKEL_12920

11. UDP-N-acetyl-D-glucosamine:undecaprenyl-diphospho-N-acetylmuramoyl-L-alanyl-gamma-D-glutamyl-meso-2,6-diaminopimeloyl-D-alanyl-D-alanine 4-beta-N-acetylglucosaminlytransferase, EC 2.4.1.227
   UDP-N-acetylglucosamine + Undecaprenyl-diphospho-N-acetylmuramoyl-L-alanyl-D-glutamyl-meso-2-6-diaminopimeloyl-D-alanyl-D-alanine <=> UDP + Undecaprenyl-diphospho-N-acetylmuramoyl--N-acetylglucosamine-L-ala-D-glu-meso-2-6-diaminopimeloyl-D-ala-D-ala  (cytosol)
   Genes: KMAKEL_06505

12. UDP-N-acetyl-D-glucosamine:N-acetyl-alpha-D-muramyl(oyl-L-Ala-gamma-D-Glu-L-Lys-D-Ala-D-Ala)-diphosphoundecaprenol 4-beta-N-acetylglucosaminlytransferase, EC 2.4.1.227
   UDP-N-acetylglucosamine + MurAc(oyl-L-Ala-D-gamma-Glu-L-Lys-D-Ala-D-Ala)-diphospho- undecaprenol <=> UDP + Undecaprenyl-diphospho-N-acetylmuramoyl-(N-acetylglucosamine)-L-alanyl-gamma-D-glutamyl-L-lysyl-D-alanyl-D-alanine  (cytosol)
   Genes: KMAKEL_06505